One subsystem of 1778.48 (emmamglass/ProbioticsAndWomensHealth), a genome-scale metabolic model of Mycobacterium gordonae: 13 reactions and 17 genes.
The model file names no subsystems; reactions are grouped by the subsystem or pathway that their identifiers have in BiGG, VMH, KEGG or MetaCyc, so a group may be only a fragment of its pathway.
The model names genes by KEGG entries, such as sur:STAUR_4688. These are probably homologs, not this organism's own genes.

1. Molybdenum Cofactor Biosynthesis Protein 1, EC 4.1.99.18
   H2O + GTP => 8-amino-2,12,12-trihydroxy-4,4a,5a,6,9,10,11,11a,12,12a-decahydro-[1,3,2]dioxaphosphinino[4',5':5,6]pyrano[3,2-g]pteridine 2-oxide + PPi + H+  (cytosol)
   Genes: sur:STAUR_4688 or mtuh:I917_06110 or mlp:MLM_0953

2. Gtp 8,9-Hydrolase, EC 3.5.4.16
   H2O + GTP => Formamidopyrimidine nucleoside triphosphate + H+  (cytosol)
   Genes: mmi:MMAR_5112 or ssyi:EKG83_22875 or fnf:BSQ88_09570

3. Formamidopyrimidine Nucleoside Triphosphate Amidohydrolase, EC 3.5.4.16
   H2O + Formamidopyrimidine nucleoside triphosphate <=> 2,5-Diaminopyrimidine nucleoside triphosphate + Formate + H+  (cytosol)
   Genes: mmi:MMAR_5112 or ssyi:EKG83_22875 or fnf:BSQ88_09570

4. 2,5-Diaminopyrimidine Nucleoside Triphosphate Mutase, EC 3.5.4.16
   2,5-Diaminopyrimidine nucleoside triphosphate <=> 2,5-Diamino-6-(5'-triphosphoryl-3',4'-trihydroxy-2'-oxopentyl)- amino-4-oxopyrimidine  (cytosol)
   Genes: mmi:MMAR_5112 or ssyi:EKG83_22875 or fnf:BSQ88_09570

5. 2-Amino-4-Hydroxy-6-(Erythro-1,2,3-Trihydroxypropyl) Dihydropteridine Triphosphate Hydrolase, EC 3.5.4.16
   2,5-Diamino-6-(5'-triphosphoryl-3',4'-trihydroxy-2'-oxopentyl)- amino-4-oxopyrimidine => H2O + 7,8-Dihydroneopterin 3'-triphosphate  (cytosol)
   Genes: mmi:MMAR_5112 or ssyi:EKG83_22875 or fnf:BSQ88_09570

6. 2-Amino-4-Hydroxy-6-(Erythro-1,2,3-Trihydroxypropyl) Dihydropteridine Triphosphate Phosphohydrolase (Alkaline Optimum), EC 3.1.3.1
   7,8-Dihydroneopterin 3'-triphosphate + 3 H2O => Dihydroneopterin + 3 Phosphate + 2 H+  (cytosol)
   Genes: llm:llmg_1854 or bac:BamMC406_4384

7. Dihydroneopterin Aldolase, EC 4.1.2.25
   Dihydroneopterin <=> Glycolaldehyde + 6-hydroxymethyl dihydropterin  (cytosol)
   Genes: myo:OEM_04650

8. 2-Amino-4-hydroxy-6-hydroxymethyl-7,8-dihydropteridine:4-, EC 2.5.1.15
   6-hydroxymethyl dihydropterin + ABEE <=> H2O + Dihydropteroate  (cytosol)
   Genes: mpa:MAP_0450 or mmm:W7S_06140

9. 7,8-dihydrofolate synthetase, EC 6.3.2.12, 6.3.2.17
   ATP + L-Glutamate + Dihydropteroate => ADP + Phosphate + H+ + Dihydrofolate  (cytosol)
   Genes: mfj:MFLOJ_52330

10. 2-amino-4-hydroxy-6-hydroxymethyldihydropteridine diphosphokinase, EC 2.7.6.3
   ATP + 6-hydroxymethyl dihydropterin <=> AMP + 2 H+ + 2-Amino-4-hydroxy-6-hydroxymethyl-7-8-dihydropteridinediphosphate  (cytosol)
   Genes: mlp:MLM_0690

11. (2-amino-4-hydroxy-7,8-dihydropteridin-6-yl)methyl-diphosphate:4-aminobenzoate 2-amino-4-hydroxydihydropteridine-6-methenyltransferase, EC 2.5.1.15
   ABEE + 2-Amino-4-hydroxy-6-hydroxymethyl-7-8-dihydropteridinediphosphate => Dihydropteroate + PPi  (cytosol)
   Genes: mpa:MAP_0450 or mmm:W7S_06140

12. Aminodeoxychorismate Synthase, EC 2.6.1.85
   L-Glutamine + Chorismate <=> L-Glutamate + ADC  (cytosol)
   Genes: mkn:MKAN_14945 or mmal:CKJ54_04955 or rha:RHA1_ro06665

13. Aminodeoxychorismate Lyase, EC 4.1.3.38
   ADC => Pyruvate + H+ + ABEE  (cytosol)
   Genes: mavi:RC58_16000

Genes: llm:llmg_1854, bac:BamMC406_4384, sur:STAUR_4688, mtuh:I917_06110, mlp:MLM_0953, mpa:MAP_0450, mmm:W7S_06140, mmi:MMAR_5112, ssyi:EKG83_22875, fnf:BSQ88_09570, mavi:RC58_16000, myo:OEM_04650, mkn:MKAN_14945, mmal:CKJ54_04955, rha:RHA1_ro06665, mlp:MLM_0690, mfj:MFLOJ_52330

Subsystem: Folate biosynthesis